SRR9220114.asm1 (Gibbons-Lab/2021_microbiome_course_data): Aromatic Acid Breakdown
Organism: an organism or community that the file does not name
4 reactions and 7 genes.
The model file names no subsystems; reactions are grouped by the subsystem or pathway that their identifiers have in BiGG, VMH, KEGG or MetaCyc, so a group may be only a fragment of its pathway.

- 3 Hydroxyphenylacetic acid C8H8O3 [periplasm] + H+ [periplasm] → 3 Hydroxyphenylacetic acid C8H8O3 [cytosol] + H+ [cytosol]. HPA permease, encoded by k141_150_42.
- 3 Hydroxyphenylacetic acid C8H8O3 + H+ + NADH + O2 → 3-4-Dihydroxyphenylacetate + H2O + NAD+ in the cytosol. HPA monooxygenase (EC 1.14.13.3, 1.14.14.9), encoded by k141_284_127.
- 5-Carboxy-2-oxohept-3-enedioate + H+ → 2-Hydroxyhepta-2-4-dienedioate + CO2 in the cytosol. OPET decarboxylase, encoded by k141_22_11.
- Phenylacetic acid [extracellular space] ⇌ Phenylacetic acid [periplasm]. Phenylacetic acid transport via outer membrane porin, encoded by k141_150_25 or k141_21_21 or k141_287_20 or k141_305_1.

Genes: k141_150_42, k141_284_127, k141_22_11, k141_150_25, k141_21_21, k141_287_20, k141_305_1